AGORA2 Streptococcus pneumoniae 2082170: Glycerophospholipid metabolism
Organism: Streptococcus pneumoniae 2082170
123 reactions and 14 genes.

1. 14-methyl-hexa-decanoyl-ACP[acyl-carrier-protein] transferase, EC 2.3.1.180
   14-methyl-hexa-decanoyl-ACP + CoA <=> acyl carrier protein + fa12coa,Anteiso-C17:0 CoA Anteisoheptadecanoyl-CoA  (cytosol)
   Genes: AMCSP18_RS06405

2. 2-methylbutanoyl-CoA[acyl-carrier-protein] transferase, EC 2.3.1.180
   2-methylbutanoyl-CoA(4-) + acyl carrier protein <=> 2-methylbutanoyl-ACP,2-methylbutyryl-ACP + CoA  (cytosol)
   Genes: AMCSP18_RS06405

3. 12-methyl-tetra-decanoyl-ACP[acyl-carrier-protein] transferase, EC 2.3.1.180
   12-methyl-tetra-decanoyl-ACP + CoA <=> acyl carrier protein + fa4coa,Anteiso-C15:0 CoA Anteisopentadecanoyl-CoA  (cytosol)
   Genes: AMCSP18_RS06405

4. 2-methylpropionyl-CoA[acyl-carrier-protein] transferase, EC 2.3.1.180
   acyl carrier protein + isobutyryl-CoA(4-) <=> 2-methylpropionyl-ACP,isobutyryl-ACP + CoA  (cytosol)
   Genes: AMCSP18_RS06405

5. 14-methyl-pentadecanoyl-ACP[acyl-carrier-protein] transferase, EC 2.3.1.180
   14-methyl-pentadecanoyl-ACP + CoA <=> acyl carrier protein + fa6coa,Iso-C16:0 CoA Isohexadecanoyl-CoA  (cytosol)
   Genes: AMCSP18_RS06405

6. 15-methyl-hexa-decanoyl-ACP[acyl-carrier-protein] transferase, EC 2.3.1.180
   15-methyl-hexa-decanoyl-ACP + CoA <=> acyl carrier protein + fa11coa, Iso-C17:0 CoA Isoheptadecanoyl-CoA  (cytosol)
   Genes: AMCSP18_RS06405

7. 13-methyl-tetra-decanoyl-ACP[acyl-carrier-protein] transferase, EC 2.3.1.180
   13-methyl-tetra-decanoyl-ACP + CoA <=> acyl carrier protein + fa3coa,Iso-C15:0 CoA Isopentadecanoyl-CoA  (cytosol)
   Genes: AMCSP18_RS06405

8. 12-methyl-tridecanoyl-ACP[acyl-carrier-protein] transferase, EC 2.3.1.180
   12-methyl-tridecanoyl-ACP + CoA <=> acyl carrier protein + fa1coa,Iso-C14:0 CoA Isotetradecanoyl-CoA  (cytosol)
   Genes: AMCSP18_RS06405

9. 3-methylbutanoyl-CoA[acyl-carrier-protein] transferase, EC 2.3.1.180
   acyl carrier protein + Isovaleryl-CoA <=> 3-methylbutanoyl-ACP,isovaleryl-ACP + CoA  (cytosol)
   Genes: AMCSP18_RS06405

10. hexadecanoyl-ACP[acyl-carrier-protein] transferase, EC 2.3.1.180
   CoA + Palmitoyl-ACP (n-C16:0ACP) <=> acyl carrier protein + Palmitoyl-CoA (n-C16:0CoA)  (cytosol)
   Genes: AMCSP18_RS06405

11. stearyl-ACP[acyl-carrier-protein] transferase, EC 2.3.1.180
   CoA + Octadecanoyl-ACP (n-C18:0ACP) <=> acyl carrier protein + Stearoyl-CoA (n-C18:0CoA)  (cytosol)
   Genes: AMCSP18_RS06405

12. tetradecanoyl-ACP[acyl-carrier-protein] transferase, EC 2.3.1.180
   CoA + Myristoyl-ACP (n-C14:0ACP) <=> acyl carrier protein + Tetradecanoyl-CoA (n-C14:0CoA)  (cytosol)
   Genes: AMCSP18_RS06405

13. myristoyl-1-acylglycerol-3-phosphate O-acyltransferase, EC 2.3.1.51
   1-tetradecanoyl-sn-glycerol 3-phosphate + Tetradecanoyl-CoA (n-C14:0CoA) => CoA + 1,2-ditetradecanoyl-sn-glycerol 3-phosphate  (cytosol)
   Genes: AMCSP18_RS12095

14. CDP-diacylglycerol synthetase (n-C14:0), EC 2.7.7.41
   CTP + H+ + 1,2-ditetradecanoyl-sn-glycerol 3-phosphate => CDP-1,2-ditetradecanoylglycerol + Diphosphate  (cytosol)
   Genes: AMCSP18_RS05690

15. Phosphatidylglycerol synthase (n-C14:0), EC 2.7.8.5
   CDP-1,2-ditetradecanoylglycerol + Glycerol 3-phosphate => CMP + H+ + Phosphatidylglycerophosphate (ditetradecanoyl, n-C14:0)  (cytosol)
   Genes: AMCSP18_RS05465

16. phosphatidylglycerol phosphate phosphatase (n-C14:0), EC 3.1.3.27
   H2O + Phosphatidylglycerophosphate (ditetradecanoyl, n-C14:0) => Phosphatidylglycerol (ditetradecanoyl, n-C14:0) + phosphate  (cytosol)
   Genes: AMCSP18_RS04080

17. myristoyl-cardiolipin synthase, EC 2.7.8.-
   2 Phosphatidylglycerol (ditetradecanoyl, n-C14:0) <=> cardiolipin (tetratetradecanoyl, n-C14:0) + Glycerol  (cytosol)
   Genes: AMCSP18_RS05015

18. palmitoyl-cardiolipin synthase, EC 2.7.8.-
   2 Phosphatidylglycerol (dihexadecanoyl, n-C16:0) <=> cardiolipin (tetrahexadecanoyl, n-C16:0) + Glycerol  (cytosol)
   Genes: AMCSP18_RS05015

19. stearoyl-cardiolipin synthase, EC 2.7.8.-
   2 Phosphatidylglycerol (dioctadecanoyl, n-C18:0) <=> cardiolipin (tetraoctadecanoyl, n-C18:0) + Glycerol  (cytosol)
   Genes: AMCSP18_RS05015

20. anteisopentadecanoyl-cardiolipin synthase, EC 2.7.8.-
   2 Phosphatidylglycerol (12-methyl-tetradecanoyl, anteiso-C15) <=> cardiolipin (12-methyl-tetradecanoyl, anteiso-C15) + Glycerol  (cytosol)
   Genes: AMCSP18_RS05015

21. anteisoheptadecanoyl-cardiolipin synthase, EC 2.7.8.-
   2 Phosphatidylglycerol (14-methyl-hexadecanoyl, anteiso-C17) <=> cardiolipin (14-methyl-hexadecanoyl, anteiso-C17) + Glycerol  (cytosol)
   Genes: AMCSP18_RS05015

22. isotetradecanoyl-cardiolipin synthase, EC 2.7.8.-
   2 Phosphatidylglycerol (12-methyltridecanoyl, iso-C14) <=> cardiolipin (12-methyl-tridecanoyl, iso-C14) + Glycerol  (cytosol)
   Genes: AMCSP18_RS05015

23. isopentadecanoyl-cardiolipin synthase, EC 2.7.8.-
   2 Phosphatidylglycerol (13-methyltetradecanoyl, iso-C15) <=> cardiolipin (13-methyl-tetradecanoyl, iso-C15) + Glycerol  (cytosol)
   Genes: AMCSP18_RS05015

24. isohexadecanoyl-cardiolipin synthase, EC 2.7.8.-
   2 Phosphatidylglycerol (14-methylpentadecanoyl, iso-C16) <=> cardiolipin (14-methyl-pentadecanoyl, iso-C16) + Glycerol  (cytosol)
   Genes: AMCSP18_RS05015

25. isoheptadecanoyl-cardiolipin synthase, EC 2.7.8.-
   2 Phosphatidylglycerol (15-methyl-hexadecanoyl, iso-C17) <=> cardiolipin (15-methyl-hexadecanoyl, iso-C17) + Glycerol  (cytosol)
   Genes: AMCSP18_RS05015

26. Glycerol dehydrogenase, EC 1.1.1.6
   Glycerol + NAD+ => glycerone + H+ + NADH  (cytosol)
   Genes: AMCSP18_RS05275

27. Glycerol Kinase, EC 2.7.1.30
   ATP + Glycerol => ADP + Glycerol 3-phosphate + H+  (cytosol)

28. glycerol-3-phosphate acyltransferase (C12:0), EC 2.3.1.15
   Dodecanoyl-ACP (n-C12:0ACP) + Glycerol 3-phosphate => 1-acyl-sn-glycerol 3-phosphate(2-) + acyl carrier protein  (cytosol)
   Genes: AMCSP18_RS08420 and AMCSP18_RS04315

29. 1-tetradecanoyl-sn-glycerol 3-phosphate O-acyltransferase (n-C12:0), EC 2.3.1.51
   1-acyl-sn-glycerol 3-phosphate(2-) + Dodecanoyl-ACP (n-C12:0ACP) => acyl carrier protein + 1,2-didodecanoyl-sn-glycerol 3-phosphate  (cytosol)
   Genes: AMCSP18_RS12095

30. CDP-diacylglycerol synthetase (n-C12:0), EC 2.7.7.41
   CTP + H+ + 1,2-didodecanoyl-sn-glycerol 3-phosphate => CDP-1,2-didodecanoylglycerol + Diphosphate  (cytosol)
   Genes: AMCSP18_RS05690

31. Phosphatidylglycerol synthase (n-C12:0), EC 2.7.8.5
   CDP-1,2-didodecanoylglycerol + Glycerol 3-phosphate => CMP + H+ + Phosphatidylglycerophosphate (didodecanoyl, n-C12:0)  (cytosol)
   Genes: AMCSP18_RS05465

32. phosphatidylglycerol phosphate phosphatase (n-C14:0), EC 3.1.3.27
   H2O + Phosphatidylglycerophosphate (didodecanoyl, n-C12:0) => Phosphatidylglycerol (didodecanoyl, n-C12:0) + phosphate  (cytosol)
   Genes: AMCSP18_RS04080

33. glycerol-3-phosphate acyltransferase (C14:0), EC 2.3.1.15
   Glycerol 3-phosphate + Myristoyl-ACP (n-C14:0ACP) => 1-tetradecanoyl-sn-glycerol 3-phosphate + acyl carrier protein  (cytosol)
   Genes: AMCSP18_RS08420 and AMCSP18_RS04315

34. 1-tetradecanoyl-sn-glycerol 3-phosphate O-acyltransferase (n-C14:0), EC 2.3.1.51
   1-tetradecanoyl-sn-glycerol 3-phosphate + Myristoyl-ACP (n-C14:0ACP) => acyl carrier protein + 1,2-ditetradecanoyl-sn-glycerol 3-phosphate  (cytosol)
   Genes: AMCSP18_RS12095

35. glycerol-3-phosphate acyltransferase (C14:1), EC 2.3.1.15
   Glycerol 3-phosphate + cis-tetradec-7-enoyl-[acyl-carrier protein] (n-C14:1) => 1-tetradec-7-enoyl-sn-glycerol 3-phosphate + acyl carrier protein  (cytosol)
   Genes: AMCSP18_RS08420 and AMCSP18_RS04315

36. 1-tetradec-7-enoyl-sn-glycerol 3-phosphate O-acyltransferase (n-C14:1), EC 2.3.1.51
   1-tetradec-7-enoyl-sn-glycerol 3-phosphate + cis-tetradec-7-enoyl-[acyl-carrier protein] (n-C14:1) => acyl carrier protein + 1,2-ditetradec-7-enoyl-sn-glycerol 3-phosphate  (cytosol)
   Genes: AMCSP18_RS12095

37. CDP-diacylglycerol synthetase (n-C14:1), EC 2.7.7.41
   CTP + H+ + 1,2-ditetradec-7-enoyl-sn-glycerol 3-phosphate => CDP-1,2-ditetradec-7-enoylglycerol + Diphosphate  (cytosol)
   Genes: AMCSP18_RS05690

38. Phosphatidylglycerol synthase (n-C14:1), EC 2.7.8.5
   CDP-1,2-ditetradec-7-enoylglycerol + Glycerol 3-phosphate => CMP + H+ + Phosphatidylglycerophosphate (ditetradec-7-enoyl, n-C14:1)  (cytosol)
   Genes: AMCSP18_RS05465

39. phosphatidylglycerol phosphate phosphatase (n-C14:1), EC 3.1.3.27
   H2O + Phosphatidylglycerophosphate (ditetradec-7-enoyl, n-C14:1) => Phosphatidylglycerol (ditetradec-7-enoyl, n-C14:1) + phosphate  (cytosol)
   Genes: AMCSP18_RS04080

40. glycerol-3-phosphate acyltransferase (C16:0), EC 2.3.1.15
   Glycerol 3-phosphate + Palmitoyl-ACP (n-C16:0ACP) => 1-hexadecanoyl-sn-glycerol 3-phosphate + acyl carrier protein  (cytosol)
   Genes: AMCSP18_RS08420 and AMCSP18_RS04315

41. palmitoyl-1-acylglycerol-3-phosphate O-acyltransferase, EC 2.3.1.51
   1-hexadecanoyl-sn-glycerol 3-phosphate + Palmitoyl-CoA (n-C16:0CoA) => CoA + 1,2-dihexadecanoyl-sn-glycerol 3-phosphate  (cytosol)
   Genes: AMCSP18_RS12095

42. CDP-diacylglycerol synthetase (n-C16:0), EC 2.7.7.41
   CTP + H+ + 1,2-dihexadecanoyl-sn-glycerol 3-phosphate => CDP-1,2-dihexadecanoylglycerol + Diphosphate  (cytosol)
   Genes: AMCSP18_RS05690

43. Phosphatidylglycerol synthase (n-C16:0), EC 2.7.8.5
   CDP-1,2-dihexadecanoylglycerol + Glycerol 3-phosphate => CMP + H+ + Phosphatidylglycerophosphate (dihexadecanoyl, n-C16:0)  (cytosol)
   Genes: AMCSP18_RS05465

44. phosphatidylglycerol phosphate phosphatase (n-C16:0), EC 3.1.3.27
   H2O + Phosphatidylglycerophosphate (dihexadecanoyl, n-C16:0) => Phosphatidylglycerol (dihexadecanoyl, n-C16:0) + phosphate  (cytosol)
   Genes: AMCSP18_RS04080

45. 1-hexadecanoyl-sn-glycerol 3-phosphate O-acyltransferase (n-C16:0), EC 2.3.1.51
   1-hexadecanoyl-sn-glycerol 3-phosphate + Palmitoyl-ACP (n-C16:0ACP) => acyl carrier protein + 1,2-dihexadecanoyl-sn-glycerol 3-phosphate  (cytosol)
   Genes: AMCSP18_RS12095

46. glycerol-3-phosphate acyltransferase (C16:1), EC 2.3.1.15
   Glycerol 3-phosphate + cis-hexadec-9-enoyl-[acyl-carrier protein] (n-C16:1) => 1-hexadec-9-enoyl-sn-glycerol 3-phosphate + acyl carrier protein  (cytosol)
   Genes: AMCSP18_RS08420 and AMCSP18_RS04315

47. 1-hexadec-7-enoyl-sn-glycerol 3-phosphate O-acyltransferase (n-C16:1), EC 2.3.1.51
   1-hexadec-9-enoyl-sn-glycerol 3-phosphate + cis-hexadec-9-enoyl-[acyl-carrier protein] (n-C16:1) => acyl carrier protein + 1,2-dihexadec-9-enoyl-sn-glycerol 3-phosphate  (cytosol)
   Genes: AMCSP18_RS12095

48. CDP-diacylglycerol synthetase (n-C16:1), EC 2.7.7.41
   CTP + H+ + 1,2-dihexadec-9-enoyl-sn-glycerol 3-phosphate => CDP-1,2-dihexadec-9-enoylglycerol + Diphosphate  (cytosol)
   Genes: AMCSP18_RS05690

49. Phosphatidylglycerol synthase (n-C16:1), EC 2.7.8.5
   CDP-1,2-dihexadec-9-enoylglycerol + Glycerol 3-phosphate => CMP + H+ + Phosphatidylglycerophosphate (dihexadec-9-enoyl, n-C16:1)  (cytosol)
   Genes: AMCSP18_RS05465

50. phosphatidylglycerol phosphate phosphatase (n-C16:1), EC 3.1.3.27
   H2O + Phosphatidylglycerophosphate (dihexadec-9-enoyl, n-C16:1) => Phosphatidylglycerol (dihexadec-9-enoyl, n-C16:1) + phosphate  (cytosol)
   Genes: AMCSP18_RS04080

51. glycerol-3-phosphate acyltransferase (C18:0), EC 2.3.1.15
   Glycerol 3-phosphate + Octadecanoyl-ACP (n-C18:0ACP) => 1-octadecanoyl-sn-glycerol 3-phosphate + acyl carrier protein  (cytosol)
   Genes: AMCSP18_RS04315 and AMCSP18_RS08420

52. stearoyl-1-acylglycerol-3-phosphate O-acyltransferase, EC 2.3.1.51
   1-octadecanoyl-sn-glycerol 3-phosphate + Stearoyl-CoA (n-C18:0CoA) => CoA + 1,2-dioctadecanoyl-sn-glycerol 3-phosphate  (cytosol)
   Genes: AMCSP18_RS12095

53. CDP-diacylglycerol synthetase (n-C18:0), EC 2.7.7.41
   CTP + H+ + 1,2-dioctadecanoyl-sn-glycerol 3-phosphate => CDP-1,2-dioctadecanoylglycerol + Diphosphate  (cytosol)
   Genes: AMCSP18_RS05690

54. Phosphatidylglycerol synthase (n-C18:0), EC 2.7.8.5
   CDP-1,2-dioctadecanoylglycerol + Glycerol 3-phosphate => CMP + H+ + Phosphatidylglycerophosphate (dioctadecanoyl, n-C18:0)  (cytosol)
   Genes: AMCSP18_RS05465

55. phosphatidylglycerol phosphate phosphatase (n-C18:0), EC 3.1.3.27
   H2O + Phosphatidylglycerophosphate (dioctadecanoyl, n-C18:0) => Phosphatidylglycerol (dioctadecanoyl, n-C18:0) + phosphate  (cytosol)
   Genes: AMCSP18_RS04080

56. Phosphatidylserine syntase (n-C18:0), EC 2.7.8.8
   CDP-1,2-dioctadecanoylglycerol + L-serine => CMP + H+ + phosphatidylserine (dioctadecanoyl, n-C18:0)  (cytosol)

57. Phosphatidylserine decarboxylase (n-C18:0), EC 4.1.1.65
   H+ + phosphatidylserine (dioctadecanoyl, n-C18:0) => CO2 + phosphatidylethanolamine (dioctadecanoyl, n-C18:0)  (cytosol)

58. Phosphatidate phosphatase (n-C18:0), EC 3.1.3.4
   H2O + 1,2-dioctadecanoyl-sn-glycerol 3-phosphate => 1,2-Diacyl-sn-glycerol (dioctadecanoyl, n-C18:0) + phosphate  (cytosol)

59. diacylglycerol kinase (n-C18:0), EC 2.7.1.107
   1,2-Diacyl-sn-glycerol (dioctadecanoyl, n-C18:0) + ATP => ADP + H+ + 1,2-dioctadecanoyl-sn-glycerol 3-phosphate  (cytosol)
   Genes: AMCSP18_RS09030

60. 1-octadecanoyl-sn-glycerol 3-phosphate O-acyltransferase (n-C18:0), EC 2.3.1.51
   1-octadecanoyl-sn-glycerol 3-phosphate + Octadecanoyl-ACP (n-C18:0ACP) => acyl carrier protein + 1,2-dioctadecanoyl-sn-glycerol 3-phosphate  (cytosol)
   Genes: AMCSP18_RS12095

61. glycerol-3-phosphate acyltransferase (C18:1), EC 2.3.1.15
   Glycerol 3-phosphate + cis-octadec-11-enoyl-[acyl-carrier protein] (n-C18:1) => 1-octadec-11-enoyl-sn-glycerol 3-phosphate + acyl carrier protein  (cytosol)
   Genes: AMCSP18_RS04315 and AMCSP18_RS08420

62. 1-octadec-7-enoyl-sn-glycerol 3-phosphate O-acyltransferase (n-C18:1), EC 2.3.1.51
   1-octadec-11-enoyl-sn-glycerol 3-phosphate + cis-octadec-11-enoyl-[acyl-carrier protein] (n-C18:1) => acyl carrier protein + 1,2-dioctadec-11-enoyl-sn-glycerol 3-phosphate  (cytosol)
   Genes: AMCSP18_RS12095

63. CDP-diacylglycerol synthetase (n-C18:1), EC 2.7.7.41
   CTP + H+ + 1,2-dioctadec-11-enoyl-sn-glycerol 3-phosphate => CDP-1,2-dioctadec-11-enoylglycerol + Diphosphate  (cytosol)
   Genes: AMCSP18_RS05690

64. Phosphatidylglycerol synthase (n-C18:1), EC 2.7.8.5
   CDP-1,2-dioctadec-11-enoylglycerol + Glycerol 3-phosphate => CMP + H+ + Phosphatidylglycerophosphate (dioctadec-11-enoyl, n-C18:1)  (cytosol)
   Genes: AMCSP18_RS05465

65. phosphatidylglycerol phosphate phosphatase (n-C18:1), EC 3.1.3.27
   H2O + Phosphatidylglycerophosphate (dioctadec-11-enoyl, n-C18:1) => Phosphatidylglycerol (dioctadec-11-enoyl, n-C18:1) + phosphate  (cytosol)
   Genes: AMCSP18_RS04080

66. anteisopentadecanoyl-glycerol-3-phosphate O-acyltransferase, EC 2.3.1.15
   fa4coa,Anteiso-C15:0 CoA Anteisopentadecanoyl-CoA + Glycerol 3-phosphate + H+ => 1-anteisopentadecanoyl-sn-glycerol 3-phosphate (12-methyl-tetradecanoyl, anteiso-C15) + CoA  (cytosol)
   Genes: AMCSP18_RS04315 and AMCSP18_RS08420

67. anteisopentadecanoyl-1-acylglycerol-3-phosphate O-acyltransferase, EC 2.3.1.51
   1-anteisopentadecanoyl-sn-glycerol 3-phosphate (12-methyl-tetradecanoyl, anteiso-C15) + fa4coa,Anteiso-C15:0 CoA Anteisopentadecanoyl-CoA => CoA + H+ + 1,2-dianteisopentadecanoyl-sn-glycerol 3-phosphate (12-methyl-tetradecanoyl, anteiso-C15)  (cytosol)
   Genes: AMCSP18_RS12095

68. anteisopentadecanoyl-phosphatidate cytidylyltransferase, EC 2.7.7.41
   CTP + H+ + 1,2-dianteisopentadecanoyl-sn-glycerol 3-phosphate (12-methyl-tetradecanoyl, anteiso-C15) => CDP-1,2-dianteisopentadecanoylglycerol (12-methyl-tetradecanoyl, anteiso-C15) + Diphosphate  (cytosol)
   Genes: AMCSP18_RS05690

69. anteisopentadecanoyl-CDPdiacylglycerolsn-glycerol-3-phosphate 3-phosphatidyltransferase, EC 2.7.8.5
   CDP-1,2-dianteisopentadecanoylglycerol (12-methyl-tetradecanoyl, anteiso-C15) + Glycerol 3-phosphate => CMP + H+ + Phosphatidylglycerophosphate (12-methyl-tetradecanoyl, anteiso-C15)  (cytosol)
   Genes: AMCSP18_RS05465

70. anteisopentadecanoyl-Phosphatidylglycerophosphate phosphohydrolase, EC 3.1.3.27
   H2O + Phosphatidylglycerophosphate (12-methyl-tetradecanoyl, anteiso-C15) => Phosphatidylglycerol (12-methyl-tetradecanoyl, anteiso-C15) + phosphate  (cytosol)
   Genes: AMCSP18_RS04080

71. anteisoheptadecanoyl-glycerol-3-phosphate O-acyltransferase, EC 2.3.1.15
   fa12coa,Anteiso-C17:0 CoA Anteisoheptadecanoyl-CoA + Glycerol 3-phosphate => 1-anteisoheptadecanoyl-sn-glycerol 3-phosphate (14-methyl-hexadecanoyl, anteiso-C17) + CoA  (cytosol)
   Genes: AMCSP18_RS04315 and AMCSP18_RS08420

72. anteisoheptadecanoyl-1-acylglycerol-3-phosphate O-acyltransferase, EC 2.3.1.51
   1-anteisoheptadecanoyl-sn-glycerol 3-phosphate (14-methyl-hexadecanoyl, anteiso-C17) + fa12coa,Anteiso-C17:0 CoA Anteisoheptadecanoyl-CoA => CoA + 1,2-dianteisoheptadecanoyl-sn-glycerol 3-phosphate (14-methyl-hexadecanoyl, anteiso-C17)  (cytosol)
   Genes: AMCSP18_RS12095

73. anteisoheptadecanoyl-phosphatidate cytidylyltransferase, EC 2.7.7.41
   CTP + H+ + 1,2-dianteisoheptadecanoyl-sn-glycerol 3-phosphate (14-methyl-hexadecanoyl, anteiso-C17) => CDP-1,2-dianteisoheptadecanoylglycerol (14-methyl-hexadecanoyl, anteiso-C17) + Diphosphate  (cytosol)
   Genes: AMCSP18_RS05690

74. anteisoheptadecanoyl-CDPdiacylglycerolsn-glycerol-3-phosphate 3-phosphatidyltransferase, EC 2.7.8.5
   CDP-1,2-dianteisoheptadecanoylglycerol (14-methyl-hexadecanoyl, anteiso-C17) + Glycerol 3-phosphate => CMP + H+ + Phosphatidylglycerophosphate (14-methyl-hexadecanoyl, anteiso-C17)  (cytosol)
   Genes: AMCSP18_RS05465

75. anteisoheptadecanoyl-Phosphatidylglycerophosphate phosphohydrolase, EC 3.1.3.27
   H2O + Phosphatidylglycerophosphate (14-methyl-hexadecanoyl, anteiso-C17) => Phosphatidylglycerol (14-methyl-hexadecanoyl, anteiso-C17) + phosphate  (cytosol)
   Genes: AMCSP18_RS04080

76. anteisoheptadecanoyl-CDPdiacylglycerol-serine O-phosphatidyltransferase, EC 2.7.8.8
   CDP-1,2-dianteisoheptadecanoylglycerol (14-methyl-hexadecanoyl, anteiso-C17) + L-serine => CMP + H+ + Phosphatidylserine (14-methyl-hexadecanoyl, anteiso-C17)  (cytosol)

77. anteisoheptadecanoyl-phosphatidylserine decarboxylase, EC 4.1.1.65
   H+ + Phosphatidylserine (14-methyl-hexadecanoyl, anteiso-C17) => CO2 + Phosphatidylethanolamine (14-methyl-hexadecanoyl, anteiso-C17)  (cytosol)

78. anteisoheptadecanoyl-phosphatidic acid phosphatase, EC 3.1.3.4
   H2O + 1,2-dianteisoheptadecanoyl-sn-glycerol 3-phosphate (14-methyl-hexadecanoyl, anteiso-C17) => 1,2-Dianteisoheptadecanoyl-sn-glycerol + phosphate  (cytosol)

79. anteisoheptadecanoyl-UDP-glucosyltransferase (monoglucosyl)
   1,2-Dianteisoheptadecanoyl-sn-glycerol + UDPglucose <=> H+ + Monoglucosyl-1,2 dianteisoheptadecanoylglycerol + UDP  (cytosol)

80. anteisoheptadecanoyl-UDP-glucosyltransferase (diglucosyl)
   Monoglucosyl-1,2 dianteisoheptadecanoylglycerol + UDPglucose <=> Diglucosyl-1,2 dianteisoheptadecanoylglycerol + H+ + UDP  (cytosol)

81. anteisoheptadecanoyl-Diacylglycerol kinase, EC 2.7.1.107
   1,2-Dianteisoheptadecanoyl-sn-glycerol + ATP => ADP + H+ + 1,2-dianteisoheptadecanoyl-sn-glycerol 3-phosphate (14-methyl-hexadecanoyl, anteiso-C17)  (cytosol)
   Genes: AMCSP18_RS09030

82. isotetradecanoyl-glycerol-3-phosphate O-acyltransferase, EC 2.3.1.15
   Glycerol 3-phosphate + H+ + fa1coa,Iso-C14:0 CoA Isotetradecanoyl-CoA => 1-isotetradecanoyl-sn-glycerol 3-phosphate (12-methyl-tridecanoyl, iso-C14) + CoA  (cytosol)
   Genes: AMCSP18_RS04315 and AMCSP18_RS08420

83. isotetradecanoyl-1-acylglycerol-3-phosphate O-acyltransferase, EC 2.3.1.51
   1-isotetradecanoyl-sn-glycerol 3-phosphate (12-methyl-tridecanoyl, iso-C14) + fa1coa,Iso-C14:0 CoA Isotetradecanoyl-CoA => CoA + H+ + 1,2-diisotetradecanoyl-sn-glycerol 3-phosphate (12-methyl-tridecanoyl, iso-C14)  (cytosol)
   Genes: AMCSP18_RS12095

84. isotetradecanoyl-phosphatidate cytidylyltransferase, EC 2.7.7.41
   CTP + H+ + 1,2-diisotetradecanoyl-sn-glycerol 3-phosphate (12-methyl-tridecanoyl, iso-C14) => CDP-1,2-diisotetradecanoylglycerol (12-methyl-tridecanoyl, iso-C14) + Diphosphate  (cytosol)
   Genes: AMCSP18_RS05690

85. isotetradecanoyl-CDPdiacylglycerolsn-glycerol-3-phosphate 3-phosphatidyltransferase, EC 2.7.8.5
   CDP-1,2-diisotetradecanoylglycerol (12-methyl-tridecanoyl, iso-C14) + Glycerol 3-phosphate => CMP + H+ + Phosphatidylglycerophosphate (12-methyltridecanoyl, iso-C14)  (cytosol)
   Genes: AMCSP18_RS05465

86. isotetradecanoyl-Phosphatidylglycerophosphate phosphohydrolase, EC 3.1.3.27
   H2O + Phosphatidylglycerophosphate (12-methyltridecanoyl, iso-C14) => Phosphatidylglycerol (12-methyltridecanoyl, iso-C14) + phosphate  (cytosol)
   Genes: AMCSP18_RS04080

87. isopentadecanoyl-glycerol-3-phosphate O-acyltransferase, EC 2.3.1.15
   Glycerol 3-phosphate + H+ + fa3coa,Iso-C15:0 CoA Isopentadecanoyl-CoA => 1-isopentadecanoyl-sn-glycerol 3-phosphate (13-methyl-tetradecanoyl, iso-C15) + CoA  (cytosol)
   Genes: AMCSP18_RS08420 and AMCSP18_RS04315

88. isopentadecanoyl-1-acylglycerol-3-phosphate O-acyltransferase, EC 2.3.1.51
   1-isopentadecanoyl-sn-glycerol 3-phosphate (13-methyl-tetradecanoyl, iso-C15) + fa3coa,Iso-C15:0 CoA Isopentadecanoyl-CoA => CoA + H+ + 1,2-diisopentadecanoyl-sn-glycerol 3-phosphate (13-methyl-tetradecanoyl, iso-C15)  (cytosol)
   Genes: AMCSP18_RS12095

89. isopentadecanoyl-phosphatidate cytidylyltransferase, EC 2.7.7.41
   CTP + H+ + 1,2-diisopentadecanoyl-sn-glycerol 3-phosphate (13-methyl-tetradecanoyl, iso-C15) => CDP-1,2-diisopentadecanoylglycerol (13-methyl-tetradecanoyl, iso-C15) + Diphosphate  (cytosol)
   Genes: AMCSP18_RS05690

90. isopentadecanoyl-CDPdiacylglycerolsn-glycerol-3-phosphate 3-phosphatidyltransferase, EC 2.7.8.5
   CDP-1,2-diisopentadecanoylglycerol (13-methyl-tetradecanoyl, iso-C15) + Glycerol 3-phosphate => CMP + H+ + Phosphatidylglycerophosphate (13-methyltetradecanoyl, iso-C15)  (cytosol)
   Genes: AMCSP18_RS05465

91. isopentadecanoyl-Phosphatidylglycerophosphate phosphohydrolase, EC 3.1.3.27
   H2O + Phosphatidylglycerophosphate (13-methyltetradecanoyl, iso-C15) => Phosphatidylglycerol (13-methyltetradecanoyl, iso-C15) + phosphate  (cytosol)
   Genes: AMCSP18_RS04080

92. isohexadecanoyl-glycerol-3-phosphate O-acyltransferase, EC 2.3.1.15
   Glycerol 3-phosphate + H+ + fa6coa,Iso-C16:0 CoA Isohexadecanoyl-CoA => 1-isohexadecanoyl-sn-glycerol 3-phosphate (14-methyl-pentadecanoyl, iso-C16) + CoA  (cytosol)
   Genes: AMCSP18_RS04315 and AMCSP18_RS08420

93. isohexadecanoyl-1-acylglycerol-3-phosphate O-acyltransferase, EC 2.3.1.51
   1-isohexadecanoyl-sn-glycerol 3-phosphate (14-methyl-pentadecanoyl, iso-C16) + fa6coa,Iso-C16:0 CoA Isohexadecanoyl-CoA => CoA + H+ + 1,2-diisohexadecanoyl-sn-glycerol 3-phosphate (14-methyl-pentadecanoyl, iso-C16)  (cytosol)
   Genes: AMCSP18_RS12095

94. isohexadecanoyl-phosphatidate cytidylyltransferase, EC 2.7.7.41
   CTP + H+ + 1,2-diisohexadecanoyl-sn-glycerol 3-phosphate (14-methyl-pentadecanoyl, iso-C16) => CDP-1,2-diisohexadecanoylglycerol (14-methyl-pentadecanoyl, iso-C16) + Diphosphate  (cytosol)
   Genes: AMCSP18_RS05690

95. isohexadecanoyl-CDPdiacylglycerolsn-glycerol-3-phosphate 3-phosphatidyltransferase, EC 2.7.8.5
   CDP-1,2-diisohexadecanoylglycerol (14-methyl-pentadecanoyl, iso-C16) + Glycerol 3-phosphate => CMP + H+ + Phosphatidylglycerophosphate (14-methylpentadecanoyl, iso-C16)  (cytosol)
   Genes: AMCSP18_RS05465

96. isohexadecanoyl-Phosphatidylglycerophosphate phosphohydrolase, EC 3.1.3.27
   H2O + Phosphatidylglycerophosphate (14-methylpentadecanoyl, iso-C16) => Phosphatidylglycerol (14-methylpentadecanoyl, iso-C16) + phosphate  (cytosol)
   Genes: AMCSP18_RS04080

97. isoheptadecanoyl-glycerol-3-phosphate O-acyltransferase, EC 2.3.1.15
   Glycerol 3-phosphate + fa11coa, Iso-C17:0 CoA Isoheptadecanoyl-CoA => 1-isoheptadecanoyl-sn-glycerol 3-phosphate (15-methyl-hexadecanoyl, iso-C17) + CoA  (cytosol)
   Genes: AMCSP18_RS04315 and AMCSP18_RS08420

98. isoheptadecanoyl-1-acylglycerol-3-phosphate O-acyltransferase, EC 2.3.1.51
   1-isoheptadecanoyl-sn-glycerol 3-phosphate (15-methyl-hexadecanoyl, iso-C17) + fa11coa, Iso-C17:0 CoA Isoheptadecanoyl-CoA => CoA + 1,2-diisoheptadecanoyl-sn-glycerol 3-phosphate (15-methyl-hexadecanoyl, iso-C17)  (cytosol)
   Genes: AMCSP18_RS12095

99. isoheptadecanoyl-phosphatidate cytidylyltransferase, EC 2.7.7.41
   CTP + H+ + 1,2-diisoheptadecanoyl-sn-glycerol 3-phosphate (15-methyl-hexadecanoyl, iso-C17) => CDP-1,2-diisoheptadecanoylglycerol (15-methyl-hexadecanoyl, iso-C17) + Diphosphate  (cytosol)
   Genes: AMCSP18_RS05690

100. isoheptadecanoyl-CDPdiacylglycerolsn-glycerol-3-phosphate 3-phosphatidyltransferase, EC 2.7.8.5
   CDP-1,2-diisoheptadecanoylglycerol (15-methyl-hexadecanoyl, iso-C17) + Glycerol 3-phosphate => CMP + H+ + Phosphatidylglycerophosphate (15-methyl-hexadecanoyl, iso-C17)  (cytosol)
   Genes: AMCSP18_RS05465

101. isoheptadecanoyl-Phosphatidylglycerophosphate phosphohydrolase, EC 3.1.3.27
   H2O + Phosphatidylglycerophosphate (15-methyl-hexadecanoyl, iso-C17) => Phosphatidylglycerol (15-methyl-hexadecanoyl, iso-C17) + phosphate  (cytosol)
   Genes: AMCSP18_RS04080

102. isoheptadecanoyl-CDPdiacylglycerol-serine O-phosphatidyltransferase, EC 2.7.8.8
   CDP-1,2-diisoheptadecanoylglycerol (15-methyl-hexadecanoyl, iso-C17) + L-serine => CMP + H+ + Phosphatidylserine (15-methyl-hexadecanoyl, iso-C17)  (cytosol)

103. isoheptadecanoyl-phosphatidylserine decarboxylase, EC 4.1.1.65
   H+ + Phosphatidylserine (15-methyl-hexadecanoyl, iso-C17) => CO2 + Phosphatidylethanolamine (15-methyl-hexadecanoyl, iso-C17)  (cytosol)

104. isoheptadecanoyl-phosphatidic acid phosphatase, EC 3.1.3.4
   H2O + 1,2-diisoheptadecanoyl-sn-glycerol 3-phosphate (15-methyl-hexadecanoyl, iso-C17) => 1,2-Diisoheptadecanoyl-sn-glycerol + phosphate  (cytosol)

105. isoheptadecanoyl-Diacylglycerol kinase, EC 2.7.1.107
   1,2-Diisoheptadecanoyl-sn-glycerol + ATP => ADP + H+ + 1,2-diisoheptadecanoyl-sn-glycerol 3-phosphate (15-methyl-hexadecanoyl, iso-C17)  (cytosol)
   Genes: AMCSP18_RS09030

106. glycerol-3-phosphate cytidylyltransferase, EC 2.7.7.39
   CTP + Glycerol 3-phosphate + H+ => CDPglycerol + Diphosphate  (cytosol)

107. Glycerol-3-Phosphate Dehydrogenase (NAD), EC 1.1.1.94
   Glycerol 3-phosphate + NAD+ <=> Dihydroxyacetone phosphate + H+ + NADH  (cytosol)
   Genes: AMCSP18_RS14000

108. glycerol-3-phosphate dehydrogenase (NADP), EC 1.1.1.94
   Glycerol 3-phosphate + NADP+ => Dihydroxyacetone phosphate + H+ + NADPH  (cytosol)
   Genes: AMCSP18_RS14000

109. glycerol 3 phosphate oxidase, EC 1.1.3.21
   Glycerol 3-phosphate + O2 => Dihydroxyacetone phosphate + Hydrogen peroxide  (cytosol)
   Genes: AMCSP18_RS05645

110. apolipoprotein N acyl transferase, EC 2.3.1.-
   Acetyl-CoA + H2O + 2,3,4,5-Tetrahydrodipicolinate <=> N Acetyl L 2 amino 6 oxopimelate + CoA  (cytosol)
   Genes: 914146.3.127.peg

111. diacylglycerol kinase (n-C12:0), EC 2.7.1.107
   1,2-Diacyl-sn-glycerol (didodecanoyl, n-C12:0) + ATP => ADP + H+ + 1,2-didodecanoyl-sn-glycerol 3-phosphate  (cytosol)
   Genes: AMCSP18_RS09030

112. diacylglycerol kinase (n-C14:0), EC 2.7.1.107
   1,2-Diacyl-sn-glycerol (ditetradecanoyl, n-C14:0) + ATP => ADP + H+ + 1,2-ditetradecanoyl-sn-glycerol 3-phosphate  (cytosol)
   Genes: AMCSP18_RS09030

113. diacylglycerol kinase (n-C14:1), EC 2.7.1.107
   1,2-Diacyl-sn-glycerol (ditetradec-7-enoyl, n-C14:1) + ATP => ADP + H+ + 1,2-ditetradec-7-enoyl-sn-glycerol 3-phosphate  (cytosol)
   Genes: AMCSP18_RS09030

114. diacylglycerol kinase (n-C16:0), EC 2.7.1.107
   1,2-Diacyl-sn-glycerol (dihexadecanoyl, n-C16:0) + ATP => ADP + H+ + 1,2-dihexadecanoyl-sn-glycerol 3-phosphate  (cytosol)
   Genes: AMCSP18_RS09030

115. diacylglycerol kinase (n-C16:1), EC 2.7.1.107
   1,2-Diacyl-sn-glycerol (dihexadec-9-enoyl, n-C16:1) + ATP => ADP + H+ + 1,2-dihexadec-9-enoyl-sn-glycerol 3-phosphate  (cytosol)
   Genes: AMCSP18_RS09030

116. diacylglycerol kinase (n-C18:1), EC 2.7.1.107
   1,2-Diacyl-sn-glycerol (dioctadec-11-enoyl, n-C18:1) + ATP => ADP + H+ + 1,2-dioctadec-11-enoyl-sn-glycerol 3-phosphate  (cytosol)
   Genes: AMCSP18_RS09030

117. Glycerophosphodiester Phosphodiesterase (Glycerophosphocholine), EC 3.1.4.2, 3.1.4.46
   sn-Glycero-3-phosphocholine + H2O => Choline + Glycerol 3-phosphate + H+  (cytosol)
   Genes: AMCSP18_RS09155

118. Glycerophosphodiester phosphodiesterase (Glycerophosphoethanolamine), EC 3.1.4.46
   sn-Glycero-3-phosphoethanolamine + H2O => Ethanolamine + Glycerol 3-phosphate + H+  (cytosol)
   Genes: AMCSP18_RS09155

119. Glycerophosphodiester phosphodiesterase (Glycerophosphoglycerol), EC 3.1.4.46
   Glycerophosphoglycerol + H2O => Glycerol 3-phosphate + Glycerol + H+  (cytosol)
   Genes: AMCSP18_RS09155

120. anteisopentadecanoyl-Diacylglycerol kinase, EC 2.7.1.107
   1,2-Dianteisopentadecanoyl-sn-glycerol + ATP => ADP + H+ + 1,2-dianteisopentadecanoyl-sn-glycerol 3-phosphate (12-methyl-tetradecanoyl, anteiso-C15)  (cytosol)
   Genes: AMCSP18_RS09030

121. isohexadecanoyl-Diacylglycerol kinase, EC 2.7.1.107
   1,2-Diisohexadecanoyl-sn-glycerol + ATP => ADP + H+ + 1,2-diisohexadecanoyl-sn-glycerol 3-phosphate (14-methyl-pentadecanoyl, iso-C16)  (cytosol)
   Genes: AMCSP18_RS09030

122. isopentadecanoyl-Diacylglycerol kinase, EC 2.7.1.107
   1,2-Diisopentadecanoyl-sn-glycerol + ATP => ADP + H+ + 1,2-diisopentadecanoyl-sn-glycerol 3-phosphate (13-methyl-tetradecanoyl, iso-C15)  (cytosol)
   Genes: AMCSP18_RS09030

123. isotetradecanoyl-Diacylglycerol kinase, EC 2.7.1.107
   1,2-Diisotetradecanoyl-sn-glycerol + ATP => ADP + H+ + 1,2-diisotetradecanoyl-sn-glycerol 3-phosphate (12-methyl-tridecanoyl, iso-C14)  (cytosol)
   Genes: AMCSP18_RS09030

Genes: AMCSP18_RS06405, AMCSP18_RS12095, 914146.3.127.peg, AMCSP18_RS05015, AMCSP18_RS09030, AMCSP18_RS05690, AMCSP18_RS08420, AMCSP18_RS04315, AMCSP18_RS14000, AMCSP18_RS05645, AMCSP18_RS05275, AMCSP18_RS09155, AMCSP18_RS04080, AMCSP18_RS05465